Plasmodium cynomolgi strain B_GCF_000321355.1.seed (wupeng1998/PEAR): superpathway of chorismate metabolism
Organism: Plasmodium cynomolgi strain B
6 reactions and 1 gene.
The model file names no subsystems; reactions are grouped by the subsystem or pathway that their identifiers have in BiGG, VMH, KEGG or MetaCyc, so a group may be only a fragment of its pathway.

1. 1,4-dihydroxy-2-naphthoate octaprenyltransferase, EC 2.5.1.74
   1-4-Dihydroxy-2-naphthoate + Farnesylfarnesylgeraniol -> CO2 + PPi + 2-Demethylmenaquinol 8  (cytosol)

2. S-adenosylmethione:2-demthylmenaquinole methyltransferase (menaquinone 8), EC 2.1.1.163
   S-Adenosyl-L-methionine + 2-Demethylmenaquinol 8 -> S-Adenosyl-homocysteine + H+ + Menaquinol 8  (cytosol)

3. 2-Octaprenyl-6-methoxy-benzoquinol methylase, EC 2.1.1.201
   S-Adenosyl-L-methionine + 2-Octaprenyl-6-methoxy-1,4-benzoquinol <-> S-Adenosyl-homocysteine + H+ + 2-Octaprenyl3-methyl-6-methoxy- 1,4-benzoquinol  (cytosol)
   Genes: XP_004225450.1

4. 2-octaprenyl-3-methyl-6-methoxy-1,4-benzoquinol hydroxylase, EC 1.14.-.-, 1.14.99.60
   O2 + 2-Octaprenyl3-methyl-6-methoxy- 1,4-benzoquinol + A(H2) -> 2-Octaprenyl-3-methyl-5-hydroxy-6-methoxy-1,4-benzoquinone + H2O + an oxidized electron carrier  (cytosol)

5. 5-demethylubiquinone-8 methyltransferase, EC 2.1.1.64
   S-Adenosyl-L-methionine + 2-Octaprenyl-3-methyl-5-hydroxy-6-methoxy-1,4-benzoquinone -> S-Adenosyl-homocysteine + H+ + Ubiquinol-8  (cytosol)

6. 2-OCTAPRENYL-6-METHOXYPHENOL-HYDROX-RXN, EC 1.14.13.-
   NADPH + O2 + H+ + 2-Octaprenyl-6-methoxyphenol -> H2O + NADP + 2-Octaprenyl-6-methoxy-1,4-benzoquinol  (cytosol)